One subsystem of JX_bin_6_pep (JianfengLiu1/Biohydrogen_GEMs_iMeta), a genome-scale metabolic model of an organism or community that the file does not name: 6 reactions and 6 genes.
The model file names no subsystems; reactions are grouped by the subsystem or pathway that their identifiers have in BiGG, VMH, KEGG or MetaCyc, so a group may be only a fragment of its pathway.

- Trans-2-Methylbut-2-enoyl-CoA + H2O → (S)-3-Hydroxy-2-methylbutyryl-CoA in the cytosol. 2 Methylprop 2 enoyl CoA  2 Methylbut 2 enoyl CoA (EC 4.2.1.17), encoded by JX_bin_6_GM000467.
- (S)-3-Hydroxy-2-methylbutyryl-CoA + NAD+ ⇌ 2-Methyl-3-acetoacetyl-CoA + H+ + NADH in the cytosol. 3 hydroxyacyl CoA dehydrogenase  2 Methylacetoacetyl CoA (EC 1.1.1.178, 1.1.1.35), no gene assigned.
- 2-Methyl-3-acetoacetyl-CoA + CoA → Acetyl-CoA + Propanoyl-CoA in the cytosol. 2-Methylacetyl-CoA thiolase (EC 2.3.1.16, 2.3.1.9), encoded by JX_bin_6_GM000469.
- 4-Methyl-2-oxopentanoate + CoA + NAD+ ⇌ CO2 + Isovaleryl-CoA + NADH in the cytosol. 2-oxoisovalerate dehydrogenase (acylating; 4-methyl-2-oxopentaoate) (EC 1.2.1.25), encoded by (JX_bin_6_GM000578 and JX_bin_6_GM000580) or (JX_bin_6_GM000579 and JX_bin_6_GM000580 and JX_bin_6_GM000581).
- 3-Methyl-2-oxobutanoate + CoA + NAD+ → CO2 + Isobutyryl-CoA + NADH in the cytosol. 2-oxoisovalerate dehydrogenase (acylating; 3-methyl-2-oxobutanoate) (EC 1.2.1.25), encoded by (JX_bin_6_GM000578 and JX_bin_6_GM000580) or (JX_bin_6_GM000579 and JX_bin_6_GM000580 and JX_bin_6_GM000581).
- (S)-3-Methyl-2-oxopentanoate + CoA + NAD+ → 2-Methylbutanoyl-CoA + CO2 + NADH in the cytosol. 2-oxoisovalerate dehydrogenase (acylating; 3-methyl-2-oxopentanoate) (EC 1.2.1.25), encoded by (JX_bin_6_GM000578 and JX_bin_6_GM000580) or (JX_bin_6_GM000579 and JX_bin_6_GM000580 and JX_bin_6_GM000581).

Subsystem: Valine, leucine and isoleucine degradation